butanol and isobutanol biosynthesis (engineered) in an organism or community that the file does not name
Subsystem of GCA_051201525.1 (dienerlab/2026_strain_course), a genome-scale metabolic model of an organism or community that the file does not name. It holds 27 reactions and 6 genes.

1. pyruvate:thiamin diphosphate acetaldehydetransferase (decarboxylating) (rxn00011_c0), EC 2.2.1.6
   H+ + Pyruvate + TPP => CO2 + 2-Hydroxyethyl-ThPP  (cytosol)
   Genes: CP170812_1_1 or CP170812_1_749

2. Ethanol:NAD+ oxidoreductase (rxn00543_c0), EC 1.1.1.1
   NAD + Ethanol <=> H+ + NADH + Acetaldehyde  (cytosol)
   Genes: CP170812_1_2048

3. (2R,3S)-3-methylmalate:NAD+ oxidoreductase (rxn00735_c0), EC 1.1.1.85
   NAD + D-erythro-3-Methylmalate => CO2 + NADH + 2-Oxobutyrate  (cytosol)
   Genes: CP170812_1_821

4. Glycerol:NAD+ oxidoreductase (rxn00763_c0), EC 1.1.1.21
   NAD + Glycerol <=> H+ + NADH + D-Glyceraldehyde  (cytosol)
   Genes: CP170812_1_2048 or CP170812_1_245

5. Retinol:NAD+ oxidoreductase (rxn01530_c0), EC 1.1.1.1
   NAD + Retinol <=> H+ + NADH + Retinal  (cytosol)
   Genes: CP170812_1_2048

6. (R)-Mevalonate:NAD+ oxidoreductase (rxn01608_c0), EC 1.1.1.1
   NADH + Mevaldate => NAD + Mevalonic acid  (cytosol)
   Genes: CP170812_1_2048

7. Propane-1,3-diol:NAD+ 1-oxidoreductase (rxn01710_c0), EC 1.1.1.1
   H+ + NADH + Propanal <=> NAD + Optal  (cytosol)
   Genes: CP170812_1_2048

8. Phenylethylalcohol:NAD+ oxidoreductase (rxn01902_c0), EC 1.1.1.1
   NAD + 2-phenylethanol <=> H+ + NADH + alpha-Tolualdehyde  (cytosol)
   Genes: CP170812_1_2048

9. rxn02527 (rxn02527_c0), EC 1.1.1.-
   H+ + NADH + Butanal <=> NAD + n-Butanol  (cytosol)
   Genes: CP170812_1_2048 or CP170812_1_2217

10. (3S)-3-Methyl-2-oxopentanoate carboxy-lyase (rxn02748_c0), EC 4.1.1.72
   H+ + 3MOP => CO2 + 2-Methylbutanal  (cytosol)

11. 4-Hydroxyphenylethanol:NAD+ oxidoreductase (rxn02996_c0), EC 1.1.1.1
   NAD + Tyrosol <=> H+ + NADH + 4-Hydroxyphenylacetaldehyde  (cytosol)
   Genes: CP170812_1_2048

12. 3-Isopropylmalate:NAD+ oxidoreductase (rxn03062_c0), EC 1.1.1.85
   NAD + 3-Isopropylmalate <=> H+ + NADH + 2-isopropyl-3-oxosuccinate  (cytosol)
   Genes: CP170812_1_821

13. rxn03282 (rxn03282_c0), EC 1.1.1.1
   NAD + 5beta-Cholestane-3alpha,7alpha,26-triol <=> H+ + NADH + 3alpha,7alpha-Dihydroxy-5beta-cholestan-26-al  (cytosol)
   Genes: CP170812_1_2048

14. 3,4-Dihydroxyphenylethyleneglycol:NAD+ oxidoreductase (rxn03333_c0), EC 1.1.1.1
   NAD + 3,4-Dihydroxyphenylethyleneglycol <=> H+ + NADH + 3,4-Dihydroxymandelaldehyde  (cytosol)
   Genes: CP170812_1_2048

15. 3-Methylbutanol:NAD(P) oxidoreductase (rxn03955_c0), EC 1.1.1.1
   NAD + Isoamyl alcohol <=> H+ + NADH + 3-Methylbutanal  (cytosol)
   Genes: CP170812_1_2048

16. 1-hydroxymethylnaphthalene:NAD+ oxidoreductase (rxn04726_c0), EC 1.1.1.1
   NAD + 1-Naphthalenemethanol <=> H+ + NADH + 1-Naphthaldehyde  (cytosol)
   Genes: CP170812_1_2048

17. (2-naphthyl)methanol:NAD+ oxidoreductase (rxn04736_c0), EC 1.1.1.1
   NAD + (2-Naphthyl)methanol <=> H+ + NADH + 2-Naphthaldehyde  (cytosol)
   Genes: CP170812_1_2048

18. Trichloroethanol:NAD+ oxidoreductase (rxn04908_c0), EC 1.1.1.1
   H+ + NADH + Chloral hydrate => H2O + NAD + Trichloroethanol  (cytosol)
   Genes: CP170812_1_2048

19. 3-isopropylmalate dehydrogenase (rxn11245_c0), EC 1.1.1.85
   NAD + 3-Isopropylmalate => CO2 + NADH + 4MOP  (cytosol)
   Genes: CP170812_1_821

20. 4-Methyl-2-oxopentanoate decarboxylase (rxn13209_c0), EC 4.1.1.72
   H+ + 4MOP => CO2 + 3-Methylbutanal  (cytosol)

21. alcophosphamide:NAD+ oxidoreductase (rxn11809_c0), EC 1.1.1.1
   H+ + NADH + Aldophosphamide <=> NAD + Alcophosphamide  (cytosol)
   Genes: CP170812_1_2048

22. 2-phenyl-1,3-propanediol monocarbamate:NAD+ oxidoreductase (rxn11834_c0), EC 1.1.1.1
   NAD + 2-Phenyl-1,3-propanediol monocarbamate <=> H+ + NADH + 3-Carbamoyl-2-phenylpropionaldehyde  (cytosol)
   Genes: CP170812_1_2048

23. 4-hydroxy-5-phenyltetrahydro-1,3-oxazin-2-one:NAD+ oxidoreductase (rxn11838_c0), EC 1.1.1.1
   NAD + 4-Hydroxy-5-phenyltetrahydro-1,3-oxazin-2-one <=> H+ + NADH + 5-Phenyl-1,3-oxazinane-2,4-dione  (cytosol)
   Genes: CP170812_1_2048

24. 3-Methyl-2-oxobutanoate decarboxylase (rxn13203_c0), EC 4.1.1.72
   CO2 + 2-methylpropanal => H+ + 3-Methyl-2-oxobutanoate  (cytosol)

25. aldehyde dehydrogenase (isobutyl alcohol, NAD) (rxn13224_c0), EC 1.1.1.1
   H+ + NADH + 2-methylpropanal => NAD + Isobutyl alcohol  (cytosol)
   Genes: CP170812_1_2048

26. trans-3-Chloro-2-propene-1-ol:NAD+ oxidoreductase (rxn14054_c0), EC 1.1.1.1
   NAD + trans-3-Chloro-2-propene-1-ol <=> H+ + NADH + 3-Chloroallyl aldehyde  (cytosol)
   Genes: CP170812_1_2048

27. cis-3-Chloro-2-propene-1-ol:NAD+ oxidoreductase (rxn14089_c0), EC 1.1.1.1
   NAD + cis-3-Chloro-2-propene-1-ol <=> H+ + NADH + cis-3-Chloroallyl aldehyde  (cytosol)
   Genes: CP170812_1_2048